One subsystem of Lactobacillus rhamnosus strain 699_LRHA (Tjmoutinho/Lactobacillus), a genome-scale metabolic model of Lacticaseibacillus rhamnosus: 10 reactions and 6 genes.
The model file names no subsystems; reactions are grouped by the subsystem or pathway that their identifiers have in BiGG, VMH, KEGG or MetaCyc, so a group may be only a fragment of its pathway.

- CoA + apo-ACP <-> Adenosine 3-5-bisphosphate + ACP in the cytosol. CoA:apo-[acyl-carrier-protein] pantetheinephosphotransferase (EC 2.7.8.-, 2.7.8.7), encoded by 47715__SBML_DOTmSBML_DOT__peg_._985.
- ATP + PAN <-> ADP + H+ + 4-phosphopantothenate in the cytosol. ATP:pantothenate 4'-phosphotransferase (EC 2.7.1.33), encoded by 47715__SBML_DOTmSBML_DOT__peg_._1841 or 47715__SBML_DOTmSBML_DOT__peg_._1841.
- CTP + L-Cysteine + 4-phosphopantothenate -> PPi + CMP + 2 H+ + (R)-4'-Phosphopantothenoyl-L-cysteine in the cytosol. (R)-4'-Phosphopantothenate:L-cysteine ligase (EC 6.3.2.5), encoded by 47715__SBML_DOTmSBML_DOT__peg_._2848.
- ATP + N-Pantothenoylcysteine <-> ADP + H+ + (R)-4'-Phosphopantothenoyl-L-cysteine in the cytosol. ATP:pantothenate 4'-phosphotransferase (EC 2.7.1.33), encoded by 47715__SBML_DOTmSBML_DOT__peg_._1841.
- H+ + (R)-4'-Phosphopantothenoyl-L-cysteine -> CO2 + Phosphopantetheine in the cytosol. N-[(R)-4'-Phosphopantothenoyl]-L-cysteine carboxy-lyase (EC 4.1.1.36), encoded by 47715__SBML_DOTmSBML_DOT__peg_._2848 and 47715__SBML_DOTmSBML_DOT__peg_._2848.
- ATP + Phosphopantetheine <-> PPi + Dephospho-CoA in the cytosol. ATP:pantetheine-4'-phosphate adenylyltransferase (EC 2.7.7.3), encoded by 47715__SBML_DOTmSBML_DOT__peg_._337.
- ATP + Dephospho-CoA -> ADP + CoA + H+ in the cytosol. ATP:dephospho-CoA 3'-phosphotransferase (EC 2.7.1.24), encoded by 47715__SBML_DOTmSBML_DOT__peg_._1617.
- ATP + Pantetheine <-> ADP + H+ + Phosphopantetheine in the cytosol. ATP:pantothenate 4'-phosphotransferase (EC 2.7.1.33, 2.7.1.34), encoded by 47715__SBML_DOTmSBML_DOT__peg_._1841.
- ATP + L-Cysteine + 4-phosphopantothenate -> PPi + AMP + 2 H+ + (R)-4'-Phosphopantothenoyl-L-cysteine in the cytosol. (R)-4'-Phosphopantothenate:L-cysteine ligase (EC 6.3.2.5, 6.3.2.51), encoded by 47715__SBML_DOTmSBML_DOT__peg_._2848.
- H2O + 3-Methyl-2-oxobutanoate + 5-10-Methylenetetrahydrofolate <-> Tetrahydrofolate + 2-Dehydropantoate in the cytosol. 5,10-Methylenetetrahydrofolate:3-methyl-2-oxobutanoate hydroxymethyltransferase (EC 2.1.2.11), encoded by 47715__SBML_DOTmSBML_DOT__peg_._132.

Subsystem: Pantothenate and CoA biosynthesis